Pathway: Bacterial secretion system - Arthrobacter sp. YC-RL1
KEGG pathway ary03070
Organism: Arthrobacter sp. YC-RL1 (Prokaryotes > Bacteria > Actinomycetota > Arthrobacter)
Genes are placed on KEGG's reference pathway by orthology. The organism may not use every step.
Class: Environmental Information Processing > Membrane transport

Gram-negative bacteria secrete a wide range of proteins whose functions include biogenesis of organelles, such as pilli and flagella, nutrient acquisition, virulence, and efflux of drugs and other toxins. Six distinct secretion systems have been shown to mediate protein export through the inner and outer membranes of Gram-negative bacteria. These pathways are highly conserved throughout the Gram-negative bacterial species. In Gram-positive bacteria, secreted proteins are commonly translocated across the single membrane by the Sec pathway or the two-arginine (Tat) pathway.

[Genes]
- ATC04_09135: preprotein translocase subunit SecD [K03072]
- ATC04_09140: preprotein translocase subunit SecF [K03074]
- ATC04_06020: preprotein translocase subunit SecE [K03073]
- ATC04_08220: preprotein translocase subunit SecG [K03075]
- ATC04_06220: preprotein translocase subunit SecY [K03076]
- ATC04_09130: hypothetical protein [K03210]
- ATC04_00665: preprotein translocase YidC [K03217]
- ATC04_07235: preprotein translocase subunit SecA [K03070; EC 7.4.2.8]
- ATC04_10510: signal recognition particle-docking protein FtsY [K03110]
- ATC04_10470: signal recognition particle [K03106; EC 3.6.5.4]
- ATC04_09645: preprotein translocase [K03116]
- ATC04_06855: preprotein translocase subunit TatA [K03117]
- ATC04_09640: preprotein translocase subunit TatC [K03118]

[Compounds on the reference map, across all species]
ATP
